One subsystem of bin_145 (David-Lee86/min-com-choc), a genome-scale metabolic model of an organism or community that the file does not name: 5 reactions and 1 gene.

reaction | equation | compartment | EC | gene rule | PMID
RXN-20062 | cyanuric acid + H2O → 1-carboxybiuret + H+ | cytosol | - | - | -
RXN-20066 | 1-carboxybiuret + H+ → biuret + CO2 | cytosol | - | - | -
biuret amidohydrolase | biuret + H2O → urea-1-carboxylate + ammonium | cytosol | - | bin_145_contig6_20136_21539_- | -
RXN-20065 | urea-1-carboxylate + H2O → 2 carbamate + H+ | cytosol | - | - | -
cyanase | carbamate + 2 H+ → CO2 + ammonium | cytosol | - | - | -

Subsystem: cyanuric acid degradation II